A KEGG organism pathway
Organism: Burkholderia plantarii PG1 (Prokaryotes > Bacteria > Betaproteobacteria > Burkholderia)
The steps and any description are KEGG's general ones. This genome's genes are matched to them by orthology.

## Reaction sequence 1
1. Sulfate <=> Adenylyl sulfate. ATP + Sulfate <=> Diphosphate + Adenylyl sulfate (R00529, EC 2.7.7.4). Catalysed by sulfate adenylyltransferase subunit 1: cysN (BGL_1c29890); sulfate adenylyltransferase subunit 2: cysD (BGL_1c29900).
2. Adenylyl sulfate => 3'-Phosphoadenylyl sulfate. ATP + Adenylyl sulfate <=> ADP + 3'-Phosphoadenylyl sulfate (R00509, EC 2.7.1.25). Catalysed by adenylylsulfate kinase: BGL_1c26460.
3. 3'-Phosphoadenylyl sulfate => Sulfite. Thioredoxin + 3'-Phosphoadenylyl sulfate <=> Thioredoxin disulfide + Sulfite + Adenosine 3',5'-bisphosphate (R02021, EC 1.8.4.8). Catalysed by phosphoadenosine phosphosulfate reductase: cysH (BGL_1c29910).
4. Sulfite <=> Hydrogen sulfide. Hydrogen sulfide + 3 NADP+ + 3 H2O <=> Sulfite + 3 NADPH + 3 H+ (R00858, EC 1.8.1.2). Catalysed by sulfite reductase (NADPH) flavoprotein alpha-component: BGL_2c16790; sulfite reductase (NADPH) hemoprotein beta-component: cysI (BGL_1c29930), BGL_2c03450.

## Reaction sequence 2 (genes listed for only part of it)
1. S,S-Dimethyl-beta-propiothetin => 3-(Methylthio)propanoate. Reaction R10333. No gene is listed for this step.
2. 3-(Methylthio)propanoate => 3-(Methylthio)propanoyl-CoA. ATP + 3-(Methylthio)propanoate + CoA <=> AMP + Diphosphate + 3-(Methylthio)propanoyl-CoA (R10820, EC 6.2.1.44). Catalysed by 3-(methylthio)propionyl---CoA ligase: BGL_1c23250, BGL_2c13490.
3. 3-(Methylthio)propanoyl-CoA => 3-(Methylthio)acryloyl-CoA. 3-(Methylthio)propanoyl-CoA + Acceptor <=> 3-(Methylthio)acryloyl-CoA + Reduced acceptor (R11130, EC 1.3.99.41). Catalysed by 3-(methylsulfanyl)propanoyl-CoA dehydrogenase: BGL_1c09320, BGL_1c32350.
4. 3-(Methylthio)acryloyl-CoA => Methanethiol + Acetaldehyde. Reaction R10936. No gene is listed for this step.

## Further reactions
L-Serine => O-Acetyl-L-serine. L-Serine + Acetyl-CoA <=> O-Acetyl-L-serine + CoA (R00586, EC 2.3.1.30). Catalysed by serine O-acetyltransferase: cysE (BGL_1c25440), BGL_2c00740.
Thiosulfate => Sulfate. Thiosulfate + 5 H2O + 8 Ferricytochrome c <=> 2 Sulfate + 8 Ferrocytochrome c + 10 H+ (R10151). Catalysed by sulfane dehydrogenase subunit SoxC: BGL_2c15890; S-disulfanyl-L-cysteine oxidoreductase SoxD: BGL_2c15900.
3'-Phosphoadenylyl sulfate => Adenylyl sulfate. 3'-Phosphoadenylyl sulfate + H2O <=> Adenylyl sulfate + Orthophosphate (R00508, EC 3.1.3.7). Catalysed by 3'(2'), 5'-bisphosphate nucleotidase: cysQ (BGL_2c01350).
O-Succinyl-L-homoserine + Hydrogen sulfide => Succinate + L-Homocysteine. O-Succinyl-L-homoserine + Hydrogen sulfide <=> L-Homocysteine + Succinate (R01288, EC 2.5.1.-). Catalysed by O-succinylhomoserine sulfhydrylase: metZ (BGL_2c17940).
Hydrogen sulfide => Polysulfide. n Hydrogen sulfide + n Quinone <=> Polysulfide + n Hydroquinone (R10152, EC 1.8.5.4). Catalysed by sulfide:quinone oxidoreductase: BGL_1c21580.
Thiosulfate => Sulfite. Thiosulfate + Cyanide ion <=> Sulfite + Thiocyanate (R01931, EC 2.8.1.1). Catalysed by thiosulfate/3-mercaptopyruvate sulfurtransferase: BGL_2c21490.
L-Homoserine => O-Succinyl-L-homoserine. Succinyl-CoA + L-Homoserine <=> CoA + O-Succinyl-L-homoserine (R01777, EC 2.3.1.46). Catalysed by homoserine O-acetyltransferase/O-succinyltransferase: BGL_1c35700, BGL_2c15140; homoserine O-succinyltransferase/O-acetyltransferase: metA (BGL_2c20380).
Alkanesulfonate => Sulfite. Alkanesulfonate + Reduced FMN + Oxygen <=> Aldehyde + FMN + Sulfite + H2O (R07210, EC 1.14.14.5). Catalysed by FMN reductase: ssuE (BGL_1c31640), BGL_2c05700; alkanesulfonate monooxygenase: ssuD1 (BGL_1c16670), ssuD2 (BGL_1c20100), ssuD3 (BGL_1c31550), ssuD (BGL_2c23820).
Methanesulfonic acid => Sulfite. Methanesulfonic acid + Reduced FMN + Oxygen <=> FMN + Sulfite + H2O + Formaldehyde (R10206, EC 1.14.14.34, 1.14.14.5). Catalysed by FMN reductase: ssuE, BGL_2c05700; alkanesulfonate monooxygenase: ssuD1, ssuD2, ssuD3, ssuD.

## Other genes on the map
BGL_1c34330: ABC-type sulfate transport system,periplasmic component [K02048]
sbp (BGL_1c18140): sulfate-binding protein Sbp [K23163]
cysT (BGL_1c18150): sulfate ABC transporter, inner membrane subunit CysT [K02046]
cysW (BGL_1c18160): ulfate ABC transporter, inner membrane subunit CysW [K02047]
cysA (BGL_1c18170): sulfate/thiosulfate import ATP-binding protein CysA [K02045; EC 7.3.2.3]
tauA (BGL_1c33800): taurine-binding periplasmic protein TauA [K15551]
tauC (BGL_1c33780): taurine transport system permease protein TauC [K15552]
tauB (BGL_1c33790): taurine import ATP-binding protein TauB [K10831; EC 7.6.2.7]
BGL_1c14960: ABC nitrate/sulfonate/bicarbonate transporter, periplasmic ligand binding protein [K15553]
BGL_1c31710: ABC nitrate/sulfonate/bicarbonatefamilytransporter, periplasmic ligand binding protein [K15553]
ssuA1 (BGL_2c01430): putative aliphatic sulfonates-binding protein SsuA [K15553]
BGL_2c10340: ABC-type nitrate/sulfonate/bicarbonate transport system, periplasmic component [K15553]
BGL_2c10460: putative phosphorous compounds metabolism-like protein [K15553]
BGL_2c10470: ABC transporter, substrate binding protein, aliphatic sulfonates family [K15553]
BGL_2c14480: ABC transporter, substrate binding protein [K15553]
BGL_2c16570: hypothetical protein [K15553]
BGL_2c17080: periplasmic ligand-binding protein of ABC transporter, SsuA family [K15553]
BGL_2c23840: hypothetical protein [K15553]
ssuA2 (BGL_2c23880): aliphatic sulfonates transport substrate binding protein SsuA [K15553]
BGL_2c28950: putative ABC nitrate/sulfonate/bicarbonate family transporter, periplasmic ligand binding protein [K15553]
ssuC (BGL_1c16680): putative aliphatic sulfonates transport permease protein SsuC [K15554]
ssuC1 (BGL_2c01420): putative aliphatic sulfonates transport permease protein SsuC [K15554]
BGL_2c14500: ABC transporter, permease protein [K15554]
BGL_2c16580: ABC transporter, inner membrane protein [K15554]
BGL_2c16590: ABC transporter, inner membrane protein [K15554]
ssuC2 (BGL_2c23850): putative aliphatic sulfonates transport permease protein SsuC [K15554]
ssuB (BGL_1c16690): aliphatic sulfonates transport ATP-binding protein SsuB [K15555; EC 7.6.2.14]
ssuB1 (BGL_2c01410): aliphatic sulfonates transport ATP-binding protein SsuB [K15555; EC 7.6.2.14]
BGL_2c14490: ABC transporter, ATP-binding protein [K15555; EC 7.6.2.14]
BGL_2c16600: putative ABC transporter, ATP-binding protein [K15555; EC 7.6.2.14]
ssuB2 (BGL_2c23860): aliphatic sulfonates transport ATP-binding protein SsuB [K15555; EC 7.6.2.14]

This pathway is Sulfur metabolism - Burkholderia plantarii PG1.
KEGG pathway bgp00920
Class: Metabolism > Energy metabolism

Sulfur is an essential element for life and the metabolism of organic sulfur compounds plays an important role in the global sulfur cycle. Sulfur occurs in various oxidation states ranging from +6 in sulfate to -2 in sulfide (H2S). Sulfate reduction can occur in both an energy consuming assimilatory pathway and an energy producing dissimilatory pathway. The assimilatory pathway, which is found in a wide range of organisms, produces reduced sulfur compounds for the biosynthesis of S-containing amino acids and does not lead to direct excretion of sulfide. In the dissimilatory pathway, which is restricted to obligatory anaerobic bacterial and archaeal lineages, sulfate (or sulfur) is the terminal electron acceptor of the respiratory chain producing large quantities of inorganic sulfide. Both pathways start from the activation of sulfate by reaction with ATP to form adenylyl sulfate (APS). In the assimilatory pathway APS is converted to 3'-phosphoadenylyl sulfate (PAPS) and then reduced to sulfite, and sulfite is further reduced to sulfide by the assimilatory sulfite reductase. In the dissimilatory pathway APS is directly reduced to sulfite, and sulfite is further reduced to sulfide by the dissimilatory sulfite reductase. The capacity for oxidation of sulfur is quite widespread among bacteria and archaea, comprising phototrophs and chemolithoautotrophs. The SOX (sulfur-oxidation) system is a well-known sulfur oxidation pathway and is found in both photosynthetic and non-photosynthetic sulfur-oxidizing bacteria. Green sulfur bacteria and purple sulfur bacteria carry out anoxygenic photosynthesis with reduced sulfur compounds such as sulfide and elemental sulfur, as well as thiosulfate (in some species with the SOX system), as the electron donor for photoautotrophic growth. In some chemolithoautotrophic sulfur oxidizers (such as Thiobacillus denitrificans), it has been suggested that dissimilatory sulfur reduction enzymes operate in the reverse direction, forming a sulfur oxidation pathway from sulfite to APS and then to sulfate.

## Modules complete in this genome
Assimilatory sulfate reduction, sulfate => H2S (M00176)
